# Cardiolipin Biosynthesis CL(i-14:0/15:0/18:0/i-21:0) (SMP0680896)

Organism: Rattus norvegicus
Category: Metabolite Pathway / Metabolic
Propagated by homology from SMP0233026

## Description
Cardiolipin (CL) is an important component of the inner mitochondrial membrane where it constitutes about 20% of the total lipid composition. It is essential for the optimal function of numerous enzymes that are involved in mitochondrial energy metabolism (Wikipedia). Cardiolipin biosynthesis occurs mainly in the mitochondria, but there also exists an alternative synthesis route for CDP-diacylglycerol that takes place in the endoplasmic reticulum. This second route may supplement this pathway. All membrane-localized enzymes are coloured dark green in the image. First, dihydroxyacetone phosphate (or glycerone phosphate) from glycolysis is used by the cytosolic enzyme glycerol-3-phosphate dehydrogenase [NAD(+)] to synthesize sn-glycerol 3-phosphate. Second, the mitochondrial outer membrane enzyme glycerol-3-phosphate acyltransferase esterifies an acyl-group to the sn-1 position of sn-glycerol 3-phosphate to form 1-acyl-sn-glycerol 3-phosphate (lysophosphatidic acid or LPA). Third, the enzyme 1-acyl-sn-glycerol-3-phosphate acyltransferase converts LPA into phosphatidic acid (PA or 1,2-diacyl-sn-glycerol 3-phosphate) by esterifying an acyl-group to the sn-2 position of the glycerol backbone. PA is then transferred to the inner mitochondrial membrane to continue cardiolipin synthesis. Fourth, magnesium-dependent phosphatidate cytidylyltransferase catalyzes the conversion of PA into CDP-diacylglycerol. Fifth, CDP-diacylglycerol--glycerol-3-phosphate 3-phosphatidyltransferase synthesizes phosphatidylglycerophosphate (PGP). Sixth, phosphatidylglycerophosphatase and protein-tyrosine phosphatase dephosphorylates PGP to form phosphatidylglycerol (PG). Last, cardiolipin synthase catalyzes the synthesis of cardiolipin by transferring a phosphatidyl group from a second CDP-diacylglycerol to PG. It requires a divalent metal cation cofactor.

## References
PMID 15057822, PMID 22673903, PMID 15489334, PMID 15632090